A KEGG organism pathway
Organism: Sediminicola sp. YIK13 (Prokaryotes > Bacteria > Bacteroidota > Sediminicola) (part 2 of 2)
Projected from a reference pathway through KEGG orthologs, so not all of it need apply to this organism.

## Further reactions
trans,trans-Farnesyl diphosphate <=> all-trans-Octaprenyl diphosphate. trans,trans-Farnesyl diphosphate + 5 Isopentenyl diphosphate <=> all-trans-Octaprenyl diphosphate + 5 Diphosphate (R09248, EC 2.5.1.90). Catalysed by octaprenyl-diphosphate synthase: SB49_15345.
S-Farnesyl protein <=> Protein C-terminal S-farnesyl-L-cysteine. S-Farnesyl protein + H2O <=> Protein C-terminal S-farnesyl-L-cysteine + Peptide (R09845, EC 3.4.24.84). Catalysed by STE24 endopeptidase: SB49_06680.
Acyl-carrier protein + Malonyl-CoA <=> Malonyl-[acyl-carrier protein]. Malonyl-CoA + Acyl-carrier protein <=> CoA + Malonyl-[acyl-carrier protein] (R01626, EC 2.3.1.39). Catalysed by [acyl-carrier-protein] S-malonyltransferase: SB49_14880.
Acetyl-CoA <=> Malonyl-CoA. ATP + Acetyl-CoA + HCO3- <=> ADP + Orthophosphate + Malonyl-CoA (R00742, EC 6.4.1.2). Catalysed by acetyl-CoA carboxylase, biotin carboxylase subunit: SB49_12495; acetyl-CoA carboxylase carboxyl transferase subunit alpha: SB49_01560; acetyl-CoA carboxylase carboxyl transferase subunit beta: SB49_00355; acetyl-CoA carboxylase biotin carboxyl carrier protein: SB49_10825, SB49_12490.
Acetaldehyde <=> Acetate. Acetaldehyde + NAD+ + H2O <=> Acetate + NADH + H+ (R00710, EC 1.2.1.3). Catalysed by aldehyde dehydrogenase (NAD+): SB49_03440.
Acetate <=> Acetyl-CoA. ATP + Acetate + CoA <=> AMP + Diphosphate + Acetyl-CoA (R00235, EC 6.2.1.1). Catalysed by acetyl-CoA synthetase: SB49_09485.
Propanoyl-CoA + Acetyl-CoA <=> 2-Methylacetoacetyl-CoA. Propanoyl-CoA + Acetyl-CoA <=> CoA + 2-Methylacetoacetyl-CoA (R00927, EC 2.3.1.16). Catalysed by acetyl-CoA acyltransferase: SB49_05945.
cis-beta-D-Glucosyl-2-hydroxycinnamate <=> cis-2-Hydroxycinnamate. cis-beta-D-Glucosyl-2-hydroxycinnamate + H2O <=> cis-2-Hydroxycinnamate + D-Glucose (R04998, EC 3.2.1.21). Catalysed by beta-glucosidase: SB49_03225.
Acetaldehyde <=> Acetate. Acetaldehyde + NADP+ + H2O <=> Acetate + NADPH + H+ (R00711, EC 1.2.1.-). Catalysed by aldehyde dehydrogenase: SB49_10635.
Malonyl-CoA <=> Dodecanoyl-[acyl-carrier protein]. Malonyl-CoA + Acetyl-CoA <=> Dodecanoyl-[acyl-carrier protein] (R11671). Catalysed by 3-oxoacyl-[acyl-carrier protein] reductase: SB49_04480, SB49_08905; enoyl-[acyl-carrier protein] reductase I: SB49_05350; [acyl-carrier-protein] S-malonyltransferase: SB49_14880.
L-Aspartate <=> Oxaloacetate. L-Aspartate + 2-Oxoglutarate <=> Oxaloacetate + L-Glutamate (R00355, EC 2.6.1.1). Catalysed by aspartate aminotransferase: SB49_00395, SB49_00650, SB49_01785.
Oxaloacetate <=> Phosphoenolpyruvate. ATP + Oxaloacetate <=> ADP + Phosphoenolpyruvate + CO2 (R00341, EC 4.1.1.49). Catalysed by phosphoenolpyruvate carboxykinase (ATP): SB49_13770.
Pyruvate <=> Phosphoenolpyruvate. ATP + Pyruvate + H2O <=> AMP + Phosphoenolpyruvate + Orthophosphate (R00199, EC 2.7.9.2). Catalysed by pyruvate, water dikinase: SB49_08060.
Pyruvate <=> Phosphoenolpyruvate. ATP + Pyruvate <=> ADP + Phosphoenolpyruvate (R00200, EC 2.7.1.40). Catalysed by pyruvate kinase: SB49_12875.
Pyruvate <=> Acetyl-CoA. Pyruvate + CoA + NAD+ <=> Acetyl-CoA + CO2 + NADH + H+ (R00209, EC 1.2.1.104). Catalysed by pyruvate dehydrogenase E1 component subunit alpha: SB49_09035; pyruvate dehydrogenase E1 component subunit beta: SB49_15150; dihydrolipoyl dehydrogenase: SB49_01850, SB49_03345; pyruvate dehydrogenase E2 component (dihydrolipoyllysine-residue acetyltransferase): SB49_09030.
Sinapyl alcohol <=> Syringyl lignin (R03919, EC 1.11.1.21). Catalysed by catalase-peroxidase: SB49_02675.
3,4-Dihydroxy-L-phenylalanine <=> Dopamine. 3,4-Dihydroxy-L-phenylalanine <=> Dopamine + CO2 (R02080, EC 4.1.1.28). Catalysed by aromatic-L-amino-acid/L-tryptophan decarboxylase: SB49_11440.
L-Tyrosine <=> 3-(4-Hydroxyphenyl)pyruvate. L-Tyrosine + 2-Oxoglutarate <=> 3-(4-Hydroxyphenyl)pyruvate + L-Glutamate (R00734, EC 2.6.1.1, 2.6.1.9). Catalysed by aspartate aminotransferase: SB49_00395, SB49_00650, SB49_01785; histidinol-phosphate aminotransferase: SB49_04455.
L-Tyrosine <=> Tyramine. L-Tyrosine <=> Tyramine + CO2 (R00736, EC 4.1.1.28). Catalysed by aromatic-L-amino-acid/L-tryptophan decarboxylase: SB49_11440.
Coniferyl alcohol <=> Guaiacyl lignin (R02596, EC 1.11.1.21). Catalysed by catalase-peroxidase: SB49_02675.
4-Coumaryl alcohol <=> p-Hydroxyphenyl lignin (R04007, EC 1.11.1.21). Catalysed by catalase-peroxidase: SB49_02675.
all-trans-Neurosporene <=> beta-Zeacarotene (R04801, EC 5.5.1.19). Catalysed by lycopene beta-cyclase: SB49_11085.
Dimethylallyl diphosphate <=> tRNA containing 6-isopentenyladenosine. Dimethylallyl diphosphate + tRNA adenine <=> Diphosphate + tRNA containing 6-isopentenyladenosine (R01122, EC 2.5.1.75). Catalysed by tRNA dimethylallyltransferase: SB49_05310.
Menaquinol <=> 2,3-Epoxymenaquinone. 2,3-Epoxymenaquinone + Gla protein + H2O <=> Menaquinol + Gla protein precursor + CO2 + Oxygen (R09991, EC 4.1.1.90). Catalysed by vitamin K-dependent gamma-carboxylase: SB49_10350.
Phylloquinol <=> Vitamin K1 epoxide. Gla protein + Vitamin K1 epoxide + H2O <=> Gla protein precursor + Phylloquinol + CO2 + Oxygen (R05144, EC 4.1.1.90). Catalysed by vitamin K-dependent gamma-carboxylase: SB49_10350.
2-Oxoglutarate <=> Succinyl-CoA. 2-Oxoglutarate + CoA + NAD+ <=> Succinyl-CoA + CO2 + NADH + H+ (R08549, EC 1.2.1.105). Catalysed by 2-oxoglutarate dehydrogenase E1 component: SB49_14465; dihydrolipoyl dehydrogenase: SB49_01850, SB49_03345; 2-oxoglutarate dehydrogenase E2 component (dihydrolipoamide succinyltransferase): SB49_01185, SB49_14470.
L-Glutamate <=> 2-Oxoglutarate. 2 L-Glutamate + NADP+ <=> L-Glutamine + 2-Oxoglutarate + NADPH + H+ (R00114, EC 1.4.1.13). Catalysed by glutamate synthase (NADPH) large chain: SB49_09115; glutamate synthase (NADPH) small chain: gltD (SB49_09120).
L-Glutamate <=> L-Glutamyl 5-phosphate. ATP + L-Glutamate <=> ADP + L-Glutamyl 5-phosphate (R00239, EC 2.7.2.11). Catalysed by glutamate 5-kinase: SB49_07725, SB49_09865.
N-Acetyl-L-glutamate <=> N-Acetyl-L-glutamate 5-phosphate. ATP + N-Acetyl-L-glutamate <=> ADP + N-Acetyl-L-glutamate 5-phosphate (R02649, EC 2.7.2.8). Catalysed by acetylglutamate kinase: SB49_09875.
Links L-2,4-Diaminobutanoate and 1,3-Diaminopropane. L-2,4-Diaminobutanoate <=> 1,3-Diaminopropane + CO2 (R07650, EC 4.1.1.86). Catalysed by L-2,4-diaminobutyrate decarboxylase: SB49_05955.
Uroporphyrinogen I <=> Coproporphyrinogen I. Uroporphyrinogen I <=> Coproporphyrinogen I + 4 CO2 (R04972, EC 4.1.1.37). Catalysed by uroporphyrinogen decarboxylase: hemE.
Protoporphyrin <=> Magnesium protoporphyrin. ATP + Protoporphyrin + Magnesium cation + H2O <=> ADP + Orthophosphate + Magnesium protoporphyrin + 2 H+ (R03877, EC 6.6.1.1). Catalysed by magnesium chelatase subunit I: SB49_04410.
Heme <=> Heme O. Heme + H2O + trans,trans-Farnesyl diphosphate <=> Heme O + Diphosphate (R07411, EC 2.5.1.141). Catalysed by heme o synthase: SB49_14765.
Heme O <=> Heme A. Heme O + H2O + 2 Acceptor <=> Heme A + 2 Reduced acceptor (R07412, EC 1.17.99.9). Catalysed by heme a synthase: SB49_07075.
3-Phospho-D-glycerate <=> 3-Phospho-D-glyceroyl phosphate. ATP + 3-Phospho-D-glycerate <=> ADP + 3-Phospho-D-glyceroyl phosphate (R01512, EC 2.7.2.3). Catalysed by phosphoglycerate kinase: pgk (SB49_12050).
3-Phospho-D-glycerate <=> 3-Phosphonooxypyruvate. 3-Phospho-D-glycerate + NAD+ <=> 3-Phosphonooxypyruvate + NADH + H+ (R01513, EC 1.1.1.95). Catalysed by D-3-phosphoglycerate dehydrogenase / 2-oxoglutarate reductase: SB49_04655, SB49_05655, SB49_10390.
L-Serine <=> Pyruvate. L-Serine <=> Pyruvate + Ammonia (R00220, EC 4.3.1.17, 4.3.1.19). Catalysed by L-serine dehydratase: SB49_05105; threonine dehydratase: SB49_02015, SB49_03465.
O-Phospho-L-serine <=> 3-Phosphonooxypyruvate. O-Phospho-L-serine + 2-Oxoglutarate <=> 3-Phosphonooxypyruvate + L-Glutamate (R04173, EC 2.6.1.52). Catalysed by phosphoserine aminotransferase: SB49_04650.
L-Serine <=> L-Cysteine. L-Serine + Hydrogen sulfide <=> L-Cysteine + H2O (R00891, EC 4.2.1.22). Catalysed by cystathionine beta-synthase: SB49_04880, SB49_08320.
L-Serine <=> L-Cystathionine. L-Serine + L-Homocysteine <=> L-Cystathionine + H2O (R01290, EC 4.2.1.22). Catalysed by cystathionine beta-synthase: SB49_04880, SB49_08320.
L-Cystathionine <=> L-Homocysteine. L-Cystathionine + H2O <=> L-Homocysteine + Ammonia + Pyruvate (R01286, EC 4.4.1.13). Catalysed by cysteine-S-conjugate beta-lyase: SB49_02870, SB49_13110.
L-Homocysteine <=> L-Methionine. 5-Methyltetrahydrofolate + L-Homocysteine <=> Tetrahydrofolate + L-Methionine (R00946, EC 2.1.1.13). Catalysed by 5-methyltetrahydrofolate--homocysteine methyltransferase: SB49_15250, SB49_15255.
2-(2'-Methylthio)ethylmalic acid <=> 3-(2'-Methylthio)ethylmalic acid (R08620, EC 4.2.1.170). Catalysed by 3-isopropylmalate/(R)-2-methylmalate dehydratase large subunit: SB49_03500.
2-Oxo-5-methylthiopentanoic acid <=> Homomethionine. 2-Oxo-5-methylthiopentanoic acid + L-Amino acid <=> Homomethionine + 2-Oxo acid (R08622, EC 2.6.1.-). Catalysed by branched-chain amino acid aminotransferase: SB49_02695, SB49_07360.
D-Glycerate <=> 2-Phospho-D-glycerate. D-Glycerate + ATP <=> 2-Phospho-D-glycerate + ADP (R08572, EC 2.7.1.165). Catalysed by glycerate 2-kinase: SB49_05530.
2-Phospho-D-glycerate <=> Phosphoenolpyruvate. 2-Phospho-D-glycerate <=> Phosphoenolpyruvate + H2O (R00658, EC 4.2.1.11). Catalysed by enolase 1/2/3: eno (SB49_08655).
2-Phospho-D-glycerate <=> 3-Phospho-D-glycerate (R01518, EC 5.4.2.12). Catalysed by 2,3-bisphosphoglycerate-independent phosphoglycerate mutase: SB49_00475.
Ammonia <=> L-Glutamine. L-Glutamine + H2O <=> L-Glutamate + Ammonia (R00256, EC 3.5.1.2, 6.3.5.5). Catalysed by glutaminase: SB49_02085; carbamoyl-phosphate synthase large subunit: SB49_05815; carbamoyl-phosphate synthase small subunit: SB49_08660.
L-Proline <=> (S)-1-Pyrroline-5-carboxylate. L-Proline + NAD+ <=> (S)-1-Pyrroline-5-carboxylate + NADH + H+ (R01248, EC 1.5.1.2). Catalysed by pyrroline-5-carboxylate reductase: SB49_07720, SB49_09855.
L-Proline <=> (S)-1-Pyrroline-5-carboxylate. L-Proline + NADP+ <=> (S)-1-Pyrroline-5-carboxylate + NADPH + H+ (R01251, EC 1.5.1.2). Catalysed by pyrroline-5-carboxylate reductase: SB49_07720, SB49_09855.
L-Proline <=> (S)-1-Pyrroline-5-carboxylate. L-Proline + Quinone <=> (S)-1-Pyrroline-5-carboxylate + Hydroquinone (R01253, EC 1.5.5.2). Catalysed by proline dehydrogenase: SB49_04560.
ATP + Glycerol <=> ADP + sn-Glycerol 3-phosphate (R00847, EC 2.7.1.30). Catalysed by glycerol kinase: glpK (SB49_04740).
Links D-Glyceraldehyde and D-Glycerate. D-Glyceraldehyde + NAD+ + H2O <=> D-Glycerate + NADH + H+ (R01752, EC 1.2.1.3). Catalysed by aldehyde dehydrogenase (NAD+): SB49_03440.
CDP-diacylglycerol <=> Phosphatidylserine. CDP-diacylglycerol + L-Serine <=> CMP + Phosphatidylserine (R01800, EC 2.7.8.8). Catalysed by CDP-diacylglycerol---serine O-phosphatidyltransferase: SB49_06840.
Phosphatidylserine <=> Phosphatidylethanolamine. Phosphatidylserine <=> Phosphatidylethanolamine + CO2 (R02055, EC 4.1.1.65). Catalysed by phosphatidylserine decarboxylase: SB49_00710.
Phosphatidate <=> CDP-diacylglycerol. CTP + Phosphatidate <=> Diphosphate + CDP-diacylglycerol (R01799, EC 2.7.7.41). Catalysed by phosphatidate cytidylyltransferase: SB49_00715.
Phosphatidate <=> 1-Acyl-sn-glycerol 3-phosphate. Phosphatidate + CoA <=> 1-Acyl-sn-glycerol 3-phosphate + Acyl-CoA (R02241, EC 2.3.1.51). Catalysed by 1-acyl-sn-glycerol-3-phosphate acyltransferase: SB49_11350, SB49_11710.
1,2-Diacyl-sn-glycerol <=> Phosphatidate. ATP + 1,2-Diacyl-sn-glycerol <=> ADP + Phosphatidate (R02240, EC 2.7.1.107). Catalysed by diacylglycerol kinase (ATP): SB49_03305.
ADP <=> ATP. ATP + NDP <=> ADP + Nucleoside triphosphate (R00331, EC 2.7.4.6). Catalysed by nucleoside-diphosphate kinase: SB49_06620.
L-Ornithine <=> L-Glutamate 5-semialdehyde. L-Ornithine + 2-Oxoglutarate <=> L-Glutamate 5-semialdehyde + L-Glutamate (R00667, EC 2.6.1.13). Catalysed by ornithine--oxo-acid transaminase: rocD (SB49_01680).
L-Glutamate 5-semialdehyde <=> L-Glutamyl 5-phosphate. L-Glutamate 5-semialdehyde + Orthophosphate + NADP+ <=> L-Glutamyl 5-phosphate + NADPH + H+ (R03313, EC 1.2.1.41). Catalysed by glutamate-5-semialdehyde dehydrogenase: SB49_07730.
N-Acetyl-L-glutamate 5-semialdehyde <=> N-Acetyl-L-glutamate 5-phosphate. N-Acetyl-L-glutamate 5-semialdehyde + Orthophosphate + NADP+ <=> N-Acetyl-L-glutamate 5-phosphate + NADPH + H+ (R03443, EC 1.2.1.38). Catalysed by N-acetyl-gamma-glutamyl-phosphate reductase: SB49_09850.
sn-Glycerol 3-phosphate <=> Glycerone phosphate. sn-Glycerol 3-phosphate + NAD+ <=> Glycerone phosphate + NADH + H+ (R00842, EC 1.1.1.94). Catalysed by glycerol-3-phosphate dehydrogenase (NAD(P)+): SB49_13055.
sn-Glycerol 3-phosphate <=> Glycerone phosphate. sn-Glycerol 3-phosphate + NADP+ <=> Glycerone phosphate + NADPH + H+ (R00844, EC 1.1.1.94). Catalysed by glycerol-3-phosphate dehydrogenase (NAD(P)+): SB49_13055.
sn-Glycerol 3-phosphate <=> Glycerone phosphate. sn-Glycerol 3-phosphate + FAD <=> Glycerone phosphate + FADH2 (R00848, EC 1.1.5.3). Catalysed by glycerol-3-phosphate dehydrogenase: SB49_04735.
D-Ribulose 5-phosphate <=> D-Xylulose 5-phosphate (R01529, EC 5.1.3.1). Catalysed by ribulose-phosphate 3-epimerase: SB49_15500.
2-Polyprenyl-6-methoxy-1,4-benzoquinone <=> 2-Polyprenyl-3-methyl-6-methoxy-1,4-benzoquinone. 2-Polyprenyl-6-methoxy-1,4-benzoquinone + S-Adenosyl-L-methionine <=> 2-Polyprenyl-3-methyl-6-methoxy-1,4-benzoquinone + S-Adenosyl-L-homocysteine (R08774). Catalysed by demethylmenaquinone methyltransferase / 2-methoxy-6-polyprenyl-1,4-benzoquinol methylase: SB49_00380.
D-Fructose 6-phosphate <=> D-Fructose 1,6-bisphosphate. ATP + D-Fructose 6-phosphate <=> ADP + D-Fructose 1,6-bisphosphate (R00756, EC 2.7.1.11). Catalysed by 6-phosphofructokinase 1: SB49_02275; 6-phosphofructokinase 2: SB49_02950, SB49_08075.
D-Fructose 1,6-bisphosphate <=> Glycerone phosphate + D-Glyceraldehyde 3-phosphate (R01068, EC 4.1.2.13). Catalysed by fructose-bisphosphate aldolase, class II: SB49_00360.
D-Glyceraldehyde 3-phosphate <=> Glycerone phosphate (R01015, EC 5.3.1.1). Catalysed by triosephosphate isomerase (TIM): SB49_07670.
D-Glyceraldehyde 3-phosphate <=> 3-Phospho-D-glyceroyl phosphate. D-Glyceraldehyde 3-phosphate + Orthophosphate + NAD+ <=> 3-Phospho-D-glyceroyl phosphate + NADH + H+ (R01061, EC 1.2.1.12). Catalysed by glyceraldehyde 3-phosphate dehydrogenase (phosphorylating): SB49_00615, SB49_02280, SB49_05490.
D-Glyceraldehyde 3-phosphate + D-Fructose 6-phosphate <=> D-Erythrose 4-phosphate + D-Xylulose 5-phosphate. D-Fructose 6-phosphate + D-Glyceraldehyde 3-phosphate <=> D-Erythrose 4-phosphate + D-Xylulose 5-phosphate (R01067, EC 2.2.1.1). Catalysed by transketolase: SB49_01535, SB49_01540.
D-Glyceraldehyde 3-phosphate + Sedoheptulose 7-phosphate <=> D-Xylulose 5-phosphate + D-Ribose 5-phosphate. Sedoheptulose 7-phosphate + D-Glyceraldehyde 3-phosphate <=> D-Ribose 5-phosphate + D-Xylulose 5-phosphate (R01641, EC 2.2.1.1). Catalysed by transketolase: SB49_01535, SB49_01540.
D-Ribose 5-phosphate <=> 5-Phospho-alpha-D-ribose 1-diphosphate. ATP + D-Ribose 5-phosphate <=> AMP + 5-Phospho-alpha-D-ribose 1-diphosphate (R01049, EC 2.7.6.1). Catalysed by ribose-phosphate pyrophosphokinase: SB49_10320.
D-Ribose 5-phosphate <=> D-Ribulose 5-phosphate (R01056, EC 5.3.1.6). Catalysed by ribose 5-phosphate isomerase B: SB49_12165.
D-Glyceraldehyde 3-phosphate + Sedoheptulose 7-phosphate <=> D-Erythrose 4-phosphate + D-Fructose 6-phosphate. Sedoheptulose 7-phosphate + D-Glyceraldehyde 3-phosphate <=> D-Erythrose 4-phosphate + D-Fructose 6-phosphate (R08575, EC 2.2.1.2). Catalysed by transaldolase: SB49_05180.
D-Fructose 6-phosphate <=> D-Fructose 1,6-bisphosphate. D-Fructose 1,6-bisphosphate + H2O <=> D-Fructose 6-phosphate + Orthophosphate (R00762, EC 3.1.3.11). Catalysed by fructose-1,6-bisphosphatase I: SB49_10445.
2-Oxoadipate <=> Glutaryl-CoA. 2-Oxoadipate + CoA + NAD+ <=> Glutaryl-CoA + CO2 + NADH + H+ (R01933, EC 1.2.1.-). Catalysed by dihydrolipoyl dehydrogenase: SB49_01850, SB49_03345; 2-oxoglutarate dehydrogenase E2 component (dihydrolipoamide succinyltransferase): SB49_01185, SB49_14470.
Glutaryl-CoA <=> Crotonoyl-CoA. Glutaryl-CoA + Electron-transferring flavoprotein <=> Crotonoyl-CoA + Reduced electron-transferring flavoprotein + CO2 (R02488, EC 1.3.8.6). Catalysed by glutaryl-CoA dehydrogenase: SB49_10210.
Indole <=> L-Tryptophan. L-Serine + Indole <=> L-Tryptophan + H2O (R00674, EC 4.2.1.20). Catalysed by tryptophan synthase alpha chain: SB49_00825; tryptophan synthase beta chain: SB49_00830.
L-Arginine <=> Agmatine. L-Arginine <=> Agmatine + CO2 (R00566, EC 4.1.1.19). Catalysed by arginine decarboxylase: SB49_10765.
Agmatine <=> Putrescine. Agmatine + H2O <=> Putrescine + Urea (R01157, EC 3.5.3.11). Catalysed by agmatinase: SB49_10760.
Propanoyl-CoA <=> (S)-Methylmalonyl-CoA. ATP + Propanoyl-CoA + HCO3- <=> ADP + Orthophosphate + (S)-Methylmalonyl-CoA (R01859, EC 6.4.1.3). Catalysed by propionyl-CoA carboxylase beta subunit: SB49_09480.
Prephenate <=> 3-(4-Hydroxyphenyl)pyruvate. Prephenate + NAD+ <=> 3-(4-Hydroxyphenyl)pyruvate + CO2 + NADH + H+ (R01728, EC 1.3.1.12). Catalysed by prephenate dehydrogenase: SB49_15300.
Isocitrate <=> Oxalosuccinate. Isocitrate + NADP+ <=> Oxalosuccinate + NADPH + H+ (R01899, EC 1.1.1.42). Catalysed by isocitrate dehydrogenase: SB49_05510.
Oxalosuccinate <=> 2-Oxoglutarate. Oxalosuccinate <=> 2-Oxoglutarate + CO2 (R00268, EC 1.1.1.42). Catalysed by isocitrate dehydrogenase: SB49_05510.
(S)-Malate <=> Fumarate. (S)-Malate <=> Fumarate + H2O (R01082, EC 4.2.1.2). Catalysed by fumarate hydratase, class II: fumC (SB49_04945).
D-Glucose 1-phosphate <=> alpha-D-Glucose 6-phosphate (R00959, EC 5.4.2.2). Catalysed by phosphoglucomutase: SB49_05880.
alpha-D-Glucose 6-phosphate <=> beta-D-Glucose 6-phosphate (R02739, EC 5.3.1.9). Catalysed by glucose-6-phosphate isomerase: pgi (SB49_13190).
beta-D-Glucose 6-phosphate <=> D-Glucono-1,5-lactone 6-phosphate. beta-D-Glucose 6-phosphate + NADP+ <=> D-Glucono-1,5-lactone 6-phosphate + NADPH + H+ (R02736, EC 1.1.1.363, 1.1.1.49). Catalysed by glucose-6-phosphate 1-dehydrogenase: SB49_05805.
D-Glucono-1,5-lactone 6-phosphate <=> 6-Phospho-D-gluconate. D-Glucono-1,5-lactone 6-phosphate + H2O <=> 6-Phospho-D-gluconate (R02035, EC 3.1.1.31). Catalysed by 6-phosphogluconolactonase: SB49_05800.
6-Phospho-D-gluconate <=> D-Ribulose 5-phosphate. 6-Phospho-D-gluconate + NADP+ <=> D-Ribulose 5-phosphate + CO2 + NADPH + H+ (R01528, EC 1.1.1.44). Catalysed by 6-phosphogluconate dehydrogenase: SB49_05810.
6-Phospho-D-gluconate <=> D-Ribulose 5-phosphate. 6-Phospho-D-gluconate + NAD+ <=> D-Ribulose 5-phosphate + CO2 + NADH + H+ (R10221, EC 1.1.1.343). Catalysed by 6-phosphogluconate dehydrogenase: SB49_05810.
beta-D-Glucose 6-phosphate <=> D-Glucono-1,5-lactone 6-phosphate. beta-D-Glucose 6-phosphate + NAD+ <=> D-Glucono-1,5-lactone 6-phosphate + NADH + H+ (R10907, EC 1.1.1.363). Catalysed by glucose-6-phosphate 1-dehydrogenase: SB49_05805.
alpha-D-Glucose 6-phosphate <=> beta-D-Fructose 6-phosphate (R02740, EC 5.3.1.9). Catalysed by glucose-6-phosphate isomerase: pgi.
alpha-D-Glucose 6-phosphate <=> D-Fructose 6-phosphate (R13199, EC 5.3.1.9). Catalysed by glucose-6-phosphate isomerase: pgi.
D-Glucose 1-phosphate <=> D-Glucose 6-phosphate (R08639, EC 5.4.2.2). Catalysed by phosphoglucomutase: SB49_05880.
D-Glucose 6-phosphate <=> D-Glucose. ATP + D-Glucose <=> ADP + D-Glucose 6-phosphate (R00299, EC 2.7.1.2). Catalysed by glucokinase: SB49_03100.
D-Gluconic acid <=> 6-Phospho-D-gluconate. ATP + D-Gluconic acid <=> ADP + 6-Phospho-D-gluconate (R01737, EC 2.7.1.12). Catalysed by gluconokinase: SB49_05315.
D-Glucose 6-phosphate <=> D-Fructose 6-phosphate (R00771, EC 5.3.1.9). Catalysed by glucose-6-phosphate isomerase: pgi.
Starch <=> Maltose + Dextrin. Starch <=> Dextrin + Maltose (R02112, EC 3.2.1.1). Catalysed by alpha-amylase: SB49_05690.
Maltodextrin <=> Maltose. Maltodextrin + H2O <=> Maltose (R11262, EC 3.2.1.1). Catalysed by alpha-amylase: SB49_05690.
alpha,alpha-Trehalose <=> D-Glucose. alpha,alpha-Trehalose + H2O <=> 2 D-Glucose (R00010, EC 3.2.1.28). Catalysed by alpha,alpha-trehalase: SB49_04160.
Succinate <=> Succinyl-CoA. ATP + Succinate + CoA <=> ADP + Orthophosphate + Succinyl-CoA (R00405, EC 6.2.1.5). Catalysed by succinyl-CoA synthetase alpha subunit: SB49_04485; succinyl-CoA synthetase beta subunit: sucC (SB49_07135).
Succinate <=> Fumarate. Quinone + Succinate <=> Hydroquinone + Fumarate (R02164, EC 1.3.5.1). Catalysed by succinate dehydrogenase flavoprotein subunit: sdhA (SB49_11630); succinate dehydrogenase iron-sulfur subunit: SB49_11635; succinate dehydrogenase cytochrome b subunit: SB49_11625.
L-Threonine <=> Glycine. L-Threonine <=> Glycine + Acetaldehyde (R00751, EC 4.1.2.48). Catalysed by threonine aldolase: SB49_04900.
L-Threonine <=> 2-Oxobutanoate. L-Threonine <=> 2-Oxobutanoate + Ammonia (R00996, EC 4.3.1.19). Catalysed by threonine dehydratase: SB49_02015, SB49_03465.
Links Echinenone and 3'-Hydroxyechinenone. Echinenone + 2 Reduced ferredoxin + H+ + Oxygen <=> 3'-Hydroxyechinenone + 2 Oxidized ferredoxin + H2O (R07561, EC 1.14.15.24). Catalysed by beta-carotene 3-hydroxylase: SB49_01455.
Links 3'-Hydroxyechinenone and Adonixanthin. 3'-Hydroxyechinenone + 2 Reduced ferredoxin + H+ + Oxygen <=> Adonixanthin + 2 Oxidized ferredoxin + H2O (R07569, EC 1.14.15.24). Catalysed by beta-carotene 3-hydroxylase: SB49_01455.
Echinenone <=> 3-Hydroxyechinenone. Echinenone + 2 Reduced ferredoxin + H+ + Oxygen <=> 3-Hydroxyechinenone + 2 Oxidized ferredoxin + H2O (R07562, EC 1.14.15.24). Catalysed by beta-carotene 3-hydroxylase: SB49_01455.
3-Hydroxyechinenone <=> Adonixanthin. 3-Hydroxyechinenone + 2 Reduced ferredoxin + H+ + Oxygen <=> Adonixanthin + 2 Oxidized ferredoxin + H2O (R07570, EC 1.14.15.24). Catalysed by beta-carotene 3-hydroxylase: SB49_01455.
Penicillin <=> 6-Aminopenicillanate. Penicillin + H2O <=> Carboxylate + 6-Aminopenicillanate (R02170, EC 3.5.1.11). Catalysed by penicillin G amidase: SB49_03390, SB49_10240.
Penicillin <=> Penicilloic acid. Penicillin + H2O <=> Penicilloic acid (R06363, EC 3.5.2.6). Catalysed by beta-lactamase class A: SB49_06275.
Fe-coproporphyrin III <=> Coproporphyrin III. Fe-coproporphyrin III + 2 H+ <=> Coproporphyrin III + Fe2+ (R11329, EC 4.99.1.9). Catalysed by protoporphyrin/coproporphyrin ferrochelatase: SB49_11405.
Aminofructose 6-phosphate <=> Iminoerythrose 4-phosphate. Aminofructose 6-phosphate + D-Ribose 5-phosphate <=> Iminoerythrose 4-phosphate + Sedoheptulose 7-phosphate (R06590, EC 2.2.1.1). Catalysed by transketolase: SB49_01535, SB49_01540.
4,4'-Diaponeurosporene <=> 4,4'-Diaponeurosporenic acid. 4,4'-Diaponeurosporene + 3 Reduced acceptor + 3 Oxygen <=> 4,4'-Diaponeurosporenic acid + 3 Acceptor + 4 H2O (R07654). Catalysed by diapolycopene oxygenase: SB49_01450.
4,4'-Diapolycopene <=> 4,4'-Diapolycopenedial. 4,4'-Diapolycopene + 4 Reduced acceptor + 4 Oxygen <=> 4,4'-Diapolycopenedial + 4 Acceptor + 6 H2O (R09671, EC 1.14.99.44). Catalysed by diapolycopene oxygenase: SB49_01450.
AMP <=> ADP. ATP + AMP <=> 2 ADP (R00127, EC 2.7.4.3). Catalysed by adenylate kinase: SB49_08930.
IMP <=> 1-(5'-Phosphoribosyl)-5-formamido-4-imidazolecarboxamide. IMP + H2O <=> 1-(5'-Phosphoribosyl)-5-formamido-4-imidazolecarboxamide (R01127, EC 3.5.4.10). Catalysed by phosphoribosylaminoimidazolecarboxamide formyltransferase / IMP cyclohydrolase: SB49_09640.
IMP <=> Xanthosine 5'-phosphate. IMP + NAD+ + H2O <=> Xanthosine 5'-phosphate + NADH + H+ (R01130, EC 1.1.1.205). Catalysed by IMP dehydrogenase: SB49_07155.
Xanthosine 5'-phosphate <=> Xanthosine. Xanthosine 5'-phosphate + H2O <=> Xanthosine + Orthophosphate (R02719, EC 3.1.3.5). Catalysed by 5'-nucleotidase: SB49_05395; 5'/3'-nucleotidase: SB49_09680.
Xanthosine <=> Xanthine. Xanthosine + Orthophosphate <=> Xanthine + alpha-D-Ribose 1-phosphate (R02297, EC 2.4.2.1). Catalysed by purine-nucleoside phosphorylase: SB49_09785; purine-nucleoside phosphorylase: SB49_02985.
L-Asparagine <=> L-Aspartate. L-Asparagine + H2O <=> L-Aspartate + Ammonia (R00485, EC 3.5.1.1). Catalysed by L-asparaginase: SB49_14485.
Sulfate <=> Adenylyl sulfate. ATP + Sulfate <=> Diphosphate + Adenylyl sulfate (R00529, EC 2.7.7.4). Catalysed by sulfate adenylyltransferase subunit 1: SB49_15230; sulfate adenylyltransferase subunit 2: SB49_15225.
L-Asparagine <=> L-Aspartate. ATP + L-Aspartate + L-Glutamine + H2O <=> AMP + Diphosphate + L-Asparagine + L-Glutamate (R00578, EC 6.3.5.4). Catalysed by asparagine synthase (glutamine-hydrolysing): asnB (SB49_07835).
N-Acetylornithine <=> L-Ornithine. N-Acetylornithine + H2O <=> Acetate + L-Ornithine (R00669, EC 3.5.1.16). Catalysed by acetylornithine deacetylase: SB49_09880.
Ethanol <=> Acetaldehyde. Ethanol + NADP+ <=> Acetaldehyde + NADPH + H+ (R00746, EC 1.1.1.2). Catalysed by alcohol dehydrogenase (NADP+): SB49_06165.
Ethanol <=> Acetaldehyde. Ethanol + NAD+ <=> Acetaldehyde + NADH + H+ (R00754, EC 1.1.1.1). Catalysed by alcohol dehydrogenase, propanol-preferring: SB49_09405.
5-Phosphoribosylamine <=> 5-Phospho-alpha-D-ribose 1-diphosphate. 5-Phosphoribosylamine + Diphosphate + L-Glutamate <=> L-Glutamine + 5-Phospho-alpha-D-ribose 1-diphosphate + H2O (R01072, EC 2.4.2.14). Catalysed by amidophosphoribosyltransferase: SB49_12835.
L-Leucine <=> 4-Methyl-2-oxopentanoate. L-Leucine + 2-Oxoglutarate <=> 4-Methyl-2-oxopentanoate + L-Glutamate (R01090, EC 2.6.1.42). Catalysed by branched-chain amino acid aminotransferase: SB49_02695, SB49_07360.
Butanoyl-CoA <=> Crotonoyl-CoA. Butanoyl-CoA + FAD <=> FADH2 + Crotonoyl-CoA (R01175, EC 1.3.8.7). Catalysed by acyl-CoA dehydrogenase: SB49_03935.
alpha-D-Glucose <=> beta-D-Glucose (R01602, EC 5.1.3.3). Catalysed by aldose 1-epimerase: SB49_06930.
beta-D-Glucose <=> beta-D-Glucose 6-phosphate. ATP + beta-D-Glucose <=> ADP + beta-D-Glucose 6-phosphate (R01600, EC 2.7.1.2). Catalysed by glucokinase: SB49_03100.
beta-D-Glucose <=> beta-D-Glucose 6-phosphate. Polyphosphate + beta-D-Glucose <=> Polyphosphate + beta-D-Glucose 6-phosphate (R02187, EC 2.7.1.63). Catalysed by polyphosphate glucokinase: SB49_07915.
alpha-D-Glucose <=> alpha-D-Glucose 6-phosphate. ATP + alpha-D-Glucose <=> ADP + alpha-D-Glucose 6-phosphate (R01786, EC 2.7.1.2). Catalysed by glucokinase: SB49_03100.
alpha-D-Glucose <=> alpha-D-Glucose 6-phosphate. Polyphosphate + alpha-D-Glucose <=> Polyphosphate + alpha-D-Glucose 6-phosphate (R02189, EC 2.7.1.63). Catalysed by polyphosphate glucokinase: SB49_07915.
N-Acetylornithine <=> N-Acetyl-L-glutamate 5-semialdehyde. N-Acetylornithine + 2-Oxoglutarate <=> N-Acetyl-L-glutamate 5-semialdehyde + L-Glutamate (R02283, EC 2.6.1.11). Catalysed by acetylornithine/N-succinyldiaminopimelate aminotransferase: SB49_06705, SB49_09860.
Prunasin <=> Mandelonitrile. Prunasin + H2O <=> Mandelonitrile + D-Glucose (R02558, EC 3.2.1.21). Catalysed by beta-glucosidase: SB49_03225.
Prunasin <=> Amygdalin. Prunasin + D-Glucose <=> Amygdalin + H2O (R02985, EC 3.2.1.21). Catalysed by beta-glucosidase: SB49_03225.
(S)-3-Hydroxybutanoyl-CoA <=> Crotonoyl-CoA. (S)-3-Hydroxybutanoyl-CoA <=> Crotonoyl-CoA + H2O (R03026, EC 4.2.1.150). Catalysed by short-chain-enoyl-CoA hydratase: SB49_11375.
(S)-2-Methylbutanoyl-CoA <=> 2-Methylbut-2-enoyl-CoA. (S)-2-Methylbutanoyl-CoA + Acceptor <=> 2-Methylbut-2-enoyl-CoA + Reduced acceptor (R03172, EC 1.3.8.7). Catalysed by acyl-CoA dehydrogenase: SB49_03935.
5-Phosphoribosylamine <=> 5'-Phosphoribosylglycinamide. ATP + 5-Phosphoribosylamine + Glycine <=> ADP + Orthophosphate + 5'-Phosphoribosylglycinamide (R04144, EC 6.3.4.13). Catalysed by phosphoribosylamine---glycine ligase: SB49_02490, SB49_11915.
5'-Phosphoribosylglycinamide <=> 5'-Phosphoribosyl-N-formylglycinamide. 10-Formyltetrahydrofolate + 5'-Phosphoribosylglycinamide <=> Tetrahydrofolate + 5'-Phosphoribosyl-N-formylglycinamide (R04325, EC 2.1.2.2). Catalysed by phosphoribosylglycinamide formyltransferase 1: SB49_12850.
5'-Phosphoribosyl-N-formylglycinamide <=> 2-(Formamido)-N1-(5'-phosphoribosyl)acetamidine. ATP + 5'-Phosphoribosyl-N-formylglycinamide + L-Glutamine + H2O <=> ADP + Orthophosphate + 2-(Formamido)-N1-(5'-phosphoribosyl)acetamidine + L-Glutamate (R04463, EC 6.3.5.3). Catalysed by phosphoribosylformylglycinamidine synthase: SB49_05920.
2-(Formamido)-N1-(5'-phosphoribosyl)acetamidine <=> Aminoimidazole ribotide. ATP + 2-(Formamido)-N1-(5'-phosphoribosyl)acetamidine <=> ADP + Orthophosphate + Aminoimidazole ribotide (R04208, EC 6.3.3.1). Catalysed by phosphoribosylformylglycinamidine cyclo-ligase: SB49_07495.
Aminoimidazole ribotide <=> 5-Carboxyamino-1-(5-phospho-D-ribosyl)imidazole. ATP + Aminoimidazole ribotide + HCO3- <=> ADP + Orthophosphate + 5-Carboxyamino-1-(5-phospho-D-ribosyl)imidazole (R07404, EC 6.3.4.18). Catalysed by 5-(carboxyamino)imidazole ribonucleotide synthase: SB49_08935.
5-Carboxyamino-1-(5-phospho-D-ribosyl)imidazole <=> 1-(5-Phospho-D-ribosyl)-5-amino-4-imidazolecarboxylate (R07405, EC 5.4.99.18). Catalysed by 5-(carboxyamino)imidazole ribonucleotide mutase: SB49_08940.
1-(5-Phospho-D-ribosyl)-5-amino-4-imidazolecarboxylate <=> 1-(5'-Phosphoribosyl)-5-amino-4-(N-succinocarboxamide)-imidazole. ATP + 1-(5-Phospho-D-ribosyl)-5-amino-4-imidazolecarboxylate + L-Aspartate <=> ADP + Orthophosphate + 1-(5'-Phosphoribosyl)-5-amino-4-(N-succinocarboxamide)-imidazole (R04591, EC 6.3.2.6). Catalysed by phosphoribosylaminoimidazole-succinocarboxamide synthase: SB49_02600.
1-(5'-Phosphoribosyl)-5-amino-4-(N-succinocarboxamide)-imidazole <=> 1-(5'-Phosphoribosyl)-5-amino-4-imidazolecarboxamide. 1-(5'-Phosphoribosyl)-5-amino-4-(N-succinocarboxamide)-imidazole <=> Fumarate + 1-(5'-Phosphoribosyl)-5-amino-4-imidazolecarboxamide (R04559, EC 4.3.2.2). Catalysed by adenylosuccinate lyase: SB49_05725.
1-(5'-Phosphoribosyl)-5-amino-4-imidazolecarboxamide <=> 1-(5'-Phosphoribosyl)-5-formamido-4-imidazolecarboxamide. 10-Formyltetrahydrofolate + 1-(5'-Phosphoribosyl)-5-amino-4-imidazolecarboxamide <=> Tetrahydrofolate + 1-(5'-Phosphoribosyl)-5-formamido-4-imidazolecarboxamide (R04560, EC 2.1.2.3). Catalysed by phosphoribosylaminoimidazolecarboxamide formyltransferase / IMP cyclohydrolase: SB49_09640.
2-Octaprenyl-6-methoxy-1,4-benzoquinone <=> 2-Octaprenyl-3-methyl-6-methoxy-1,4-benzoquinone. 2-Octaprenyl-6-methoxy-1,4-benzoquinone + S-Adenosyl-L-methionine <=> 2-Octaprenyl-3-methyl-6-methoxy-1,4-benzoquinone + S-Adenosyl-L-homocysteine (R04990). Catalysed by demethylmenaquinone methyltransferase / 2-methoxy-6-polyprenyl-1,4-benzoquinol methylase: SB49_00380.
D-Fructose <=> D-Fructose 6-phosphate. ATP + D-Fructose <=> ADP + D-Fructose 6-phosphate (R00760, EC 2.7.1.4). Catalysed by fructokinase: SB49_12995.
Sucrose <=> D-Fructose. Sucrose + H2O <=> D-Fructose + D-Glucose (R00801, EC 3.2.1.20). Catalysed by alpha-glucosidase: SB49_01875.
UDP-glucose <=> alpha,alpha'-Trehalose 6-phosphate. UDP-glucose + alpha-D-Glucose 6-phosphate <=> UDP + alpha,alpha'-Trehalose 6-phosphate (R02737, EC 2.4.1.15). Catalysed by trehalose 6-phosphate synthase/phosphatase: SB49_05965.
alpha,alpha'-Trehalose 6-phosphate <=> alpha,alpha-Trehalose. alpha,alpha'-Trehalose 6-phosphate + H2O <=> alpha,alpha-Trehalose + Orthophosphate (R02778, EC 3.1.3.12). Catalysed by trehalose 6-phosphate synthase/phosphatase: SB49_05965.
(S)-3-Methyl-2-oxopentanoic acid + Enzyme N6-(lipoyl)lysine <=> [Dihydrolipoyllysine-residue (2-methylpropanoyl)transferase] S-(2-methylbutanoyl)dihydrolipoyllysine + CO2 (R04225, EC 1.2.4.4). Catalysed by 2-oxoisovalerate dehydrogenase E1 component: SB49_03740.
Prephytoene diphosphate <=> all-trans-Phytoene + Diphosphate (R07270, EC 2.5.1.32). Catalysed by 15-cis-phytoene synthase: SB49_01460.
Enzyme N6-(dihydrolipoyl)lysine + NAD+ <=> Enzyme N6-(lipoyl)lysine + NADH + H+ (R07618, EC 1.8.1.4). Catalysed by dihydrolipoyl dehydrogenase: SB49_01850, SB49_03345.

## Other genes on the map
SB49_09965: hypothetical protein [K21162]
SB49_09975: hypothetical protein [K21162]

The pathway described above: Biosynthesis of secondary metabolites - Sediminicola sp. YIK13
KEGG pathway syi01110

## Modules complete in this genome
Lysine biosynthesis, DAP aminotransferase pathway, aspartate => lysine (M00527)
Valine/isoleucine biosynthesis, pyruvate => valine / 2-oxobutanoate => isoleucine (M00019)
Tryptophan biosynthesis, chorismate => tryptophan (M00023)
C10-C20 isoprenoid biosynthesis, bacteria (M00364)
Histidine biosynthesis, PRPP => histidine (M00026)
Glyoxylate cycle (M00012)
Threonine biosynthesis, aspartate => homoserine => threonine (M00018)
Heme biosynthesis, plants and bacteria, glutamate => heme (M00121)
Lycopene biosynthesis, geranylgeranyl-PP => lycopene (M00097)
dTDP-L-Rha biosynthesis, Glc-1P => dTDP-L-Rha (M00793)
Zeaxanthin biosynthesis, lycopene => beta-carotene => zeaxanthin (M01045)
